Fatty Acid Metabolism in Marinithermus hydrothermalis DSM 14884
Subsystem of KBase model GCF_000195335.1, a genome-scale metabolic model of Marinithermus hydrothermalis DSM 14884. It holds 3 reactions.
The model file names no subsystems; reactions are grouped by the subsystem or pathway that their identifiers have in BiGG, VMH, KEGG or MetaCyc, so a group may be only a fragment of its pathway.

1. stearoyl-CoA desaturase (n-C18:0CoA -> n-C18:1CoA)
   2 H2O + NADP + Octadecenoyl-CoA => NADPH + O2 + 2 H+ + strcoa  (cytosol)

2. Fatty acid oxidation (n-C16:1)
   7 NADH + PPi + AMP + 8 Acetyl-CoA + 2 H+ + 6 FADH2 => 7 H2O + ATP + 7 NAD + 8 CoA + 6 FAD + hexadecenoate  (cytosol)

3. fatty acid synthase (n-C16:1)
   3 H2O + 3 NADP + CoA + CO2 + hexadecenoate => 3 NADPH + O2 + 4 H+ + Malonyl-CoA + Myristic acid  (cytosol)